Valine, leucine, and isoleucine metabolism in Eubacterium cellulosolvens 6
Subsystem of EMBL GEMs Eubacterium cellulosolvens 6, a genome-scale metabolic model of Eubacterium cellulosolvens 6. It holds 15 reactions and 12 genes.
The model file names no subsystems; reactions are grouped by the subsystem or pathway that their identifiers have in BiGG, VMH, KEGG or MetaCyc, so a group may be only a fragment of its pathway.

- H+ + 2 Pyruvate → (S)-2-Acetolactate + CO2 in the cytosol. Acetolactate synthase (EC 2.2.1.6), encoded by WP_004603442.1 or WP_044975910.1 or (WP_004602358.1 and WP_044975910.1) or (WP_004603488.1 and WP_044975910.1).
- (R)-2,3-Dihydroxy-3-methylbutanoate + Nicotinamide adenine dinucleotide phosphate ⇌ (S)-2-Acetolactate + H+ + Nicotinamide adenine dinucleotide phosphate - reduced in the cytosol. Ketol-acid reductoisomerase (2,3-dihydroxy-3-methylbutanoate) (EC 1.1.1.86), encoded by WP_004602357.1.
- (R)-2,3-Dihydroxy-3-methylbutanoate → 3-Methyl-2-oxobutanoate + H2O in the cytosol. Dihydroxy-acid dehydratase (2,3-dihydroxy-3-methylbutanoate) (EC 4.2.1.9), encoded by WP_004602485.1.
- 3-Methyl-2-oxobutanoate + Acetyl-CoA + H2O → 3-Carboxy-3-hydroxy-4-methylpentanoate + Coenzyme A + H+ in the cytosol. 2-isopropylmalate synthase (EC 2.3.3.13), encoded by WP_044975864.1.
- 2-Isopropylmaleate + H2O ⇌ 3-Carboxy-3-hydroxy-4-methylpentanoate in the cytosol. 2-isopropylmalate hydratase (EC 4.2.1.33), encoded by WP_004602355.1 and WP_004602356.1.
- 2-Oxoglutarate + L-Valine ⇌ 3-Methyl-2-oxobutanoate + L-Glutamate in the cytosol. Valine transaminase (EC 2.6.1.6), encoded by WP_004602408.1.
- 2-Oxoglutarate + L-Isoleucine ⇌ (S)-3-Methyl-2-oxopentanoate + L-Glutamate in the cytosol. Isoleucine transaminase (EC 2.6.1.42), encoded by WP_004602408.1.
- 2-Oxoglutarate + L-Leucine ⇌ 4-Methyl-2-oxopentanoate + L-Glutamate in the cytosol. Leucine transaminase (EC 2.6.1.67), encoded by WP_004602408.1.
- 3-Carboxy-2-hydroxy-4-methylpentanoate + Nicotinamide adenine dinucleotide → 3-Carboxy-4-methyl-2-oxopentanoate + H+ + Nicotinamide adenine dinucleotide - reduced in the cytosol. 3-isopropylmalate dehydrogenase (EC 1.1.1.85), encoded by WP_004602486.1.
- 3-Carboxy-4-methyl-2-oxopentanoate + H+ → 4-Methyl-2-oxopentanoate + CO2 in the cytosol. 2-Oxo-4-methyl-3-carboxypentanoate decarboxylation (EC 1.1.1.85), encoded by WP_004602486.1 (can also be spontaneous).
- 3-Carboxy-2-hydroxy-4-methylpentanoate ⇌ 2-Isopropylmaleate + H2O in the cytosol. 3-isopropylmalate dehydratase (EC 4.2.1.33), encoded by WP_004602355.1 and WP_004602356.1.
- L-Threonine → 2-Oxobutanoate + Ammonium in the cytosol. L-threonine deaminase (EC 4.3.1.19), encoded by WP_044975803.1.
- 2-Oxobutanoate + H+ + Pyruvate → (S)-2-Aceto-2-hydroxybutanoate + CO2 in the cytosol. 2-aceto-2-hydroxybutanoate synthase (EC 2.2.1.6), encoded by (WP_004602358.1 and WP_004603442.1) or (WP_004602358.1 and WP_044975910.1) or (WP_004603488.1 and WP_044975910.1).
- (S)-2-Aceto-2-hydroxybutanoate + H+ + Nicotinamide adenine dinucleotide phosphate - reduced ⇌ (R)-2,3-Dihydroxy-3-methylpentanoate + Nicotinamide adenine dinucleotide phosphate in the cytosol. Ketol-acid reductoisomerase (2-Acetolactate) (EC 1.1.1.86), encoded by WP_004602357.1.
- (R)-2,3-Dihydroxy-3-methylpentanoate → (S)-3-Methyl-2-oxopentanoate + H2O in the cytosol. Dihydroxy-acid dehydratase (2,3-dihydroxy-3-methylpentanoate) (EC 4.2.1.9), encoded by WP_004602485.1.

Genes: WP_004602358.1, WP_004603442.1, WP_044975910.1, WP_004603488.1, WP_004602485.1, WP_004602408.1, WP_004602486.1, WP_004602355.1, WP_004602356.1, WP_044975864.1, WP_004602357.1, WP_044975803.1